One subsystem of EMBL GEMs Lactobacillus intestinalis DSM 6629, a genome-scale metabolic model of Lactobacillus intestinalis DSM 6629: 3 reactions and 4 genes.
The model file names no subsystems; reactions are grouped by the subsystem or pathway that their identifiers have in BiGG, VMH, KEGG or MetaCyc, so a group may be only a fragment of its pathway.

1. FMN reductase  NADPH dependent
   FMN + H+ + NADPH => NADP+ + Flavin mononucleotide reduced  (cytosol)
   Genes: KBW87_RS06315

2. Menaquinol oxidase  71 protons
   2 H+ [cytosol] + 0.5 O2 [cytosol] + Menaquinol 7 [cytosol] => H2O [cytosol] + 2 H+ [extracellular space] + Menaquinone 7 [cytosol]
   Genes: cydB and KBW87_RS07205

3. NADH dehydrogenase  Menaquinone 7  no proton
   H+ + NADH + Menaquinone 7 => NAD+ + Menaquinol 7  (cytosol)
   Genes: KBW87_RS07175

Subsystem: Membrane bioenergetics